Pathway: Viral life cycle - HIV-1 - Escherichia coli LY180
KEGG pathway ecol03250
Organism: Escherichia coli LY180 (Prokaryotes > Bacteria > Enterobacteria > Escherichia)
Genes are placed on KEGG's reference pathway by orthology. The organism may not use every step.
Class: Genetic Information Processing > Information processing in viruses

Genes
- LY180_17250: peptidyl-prolyl cis-trans isomerase [K03767; EC 5.2.1.8]
